Organism: Escherichia coli IAI39
Category: Metabolite Pathway / Metabolic
Propagated by homology from SMP0002057

Description:
This pathway demonstrates the biosynthesis of tetrahydromonapterin in E.coli. However, it is still unclear about biological role of tetrahydromonapterin. GTP cyclohydrolase 1 generates formic acid and 7,8-dihydroneopterin 3'-triphosphate with cofactor GTP and water. 7,8-dihydroneopterin 3'-triphosphate is converted to dihydromonapterin-triphosphate by d-erythro-7,8-dihydroneopterin triphosphate epimerase (folX). Later, dihydromonapterin-triphosphate is hydroxylated to dihydromethysticin, and eventually form tetrahydromonapterin via dihydromonapterin reductase (folM) with cofactor NADPH.

References:
PMID 1665332, PMID 8304099, PMID 9278503, PMID 9097039, PMID 16738553

Pathway: Tetrahydromonapterin Biosynthesis (SMP0469841)